ModelinRefCondition_gtp_c (bgoli/cbmpy-dev): Methionine Metabolism
Organism: an organism or community that the file does not name
5 reactions.
The model file names no subsystems; reactions are grouped by the subsystem or pathway that their identifiers have in BiGG, VMH, KEGG or MetaCyc, so a group may be only a fragment of its pathway.

1. homoserine O-trans-acetylase, EC 2.3.1.31
   Acetyl-CoA + L-Homoserine => CoA + O Acetyl L homoserine  (cytosol)

2. adenosylhomocysteinase, EC 3.3.1.1
   H2O + S-Adenosyl-L-homocysteine => Adenosine + L-Homocysteine  (cytosol)

3. methionine synthase irreversible, EC 2.1.1.13
   L-Homocysteine + 5-Methyltetrahydrofolate => H+ + 5,6,7,8-Tetrahydrofolate + L-Methionine  (cytosol)

4. methionine adenosyltransferase, EC 2.5.1.6
   ATP + H2O + L-Methionine => Diphosphate + Phosphate + S-Adenosyl-L-methionine  (cytosol)

5. cystathionine b-lyase, EC 4.4.1.8
   H2O + L-Cystathionine => Pyruvate + L-Homocysteine + Ammonium  (cytosol)